One subsystem of AGORA 1.03 Bifidobacterium catenulatum DSM 16992, a genome-scale metabolic model of Bifidobacterium catenulatum DSM 16992: 21 reactions and 11 genes.

reaction | equation | compartment | EC | gene rule | PMID
4-amino-4-deoxychorismate synthase | chorismate + L-glutamine → 4-amino-4-deoxychorismate + L-glutamate(1-) | cytosol | 2.6.1.85 | 566552.4.peg.54 | -
dihydrofolate synthase | ATP + Dihydropteroate + L-glutamate(1-) → ADP + 7,8-Dihydrofolate + proton + hydrogenphosphate | cytosol | 6.3.2.12, 6.3.2.17 | 566552.4.peg.394 | -
dihydrofolate reductase | 7,8-Dihydrofolate + Nicotinamide adenine dinucleotide phosphate ⇌ Folate + Nicotinamide adenine dinucleotide phosphate - reduced | cytosol | - | 566552.4.peg.1129 | -
Dihydrofolate Reductase | 7,8-Dihydrofolate + proton + Nicotinamide adenine dinucleotide phosphate - reduced ⇌ Nicotinamide adenine dinucleotide phosphate + 5,6,7,8-Tetrahydrofolate | cytosol | 1.5.1.3 | 566552.4.peg.1129 | -
TetrahydrofolateL-glutamate gamma-ligase (ADP-forming) | ATP + L-glutamate(1-) + 5,6,7,8-Tetrahydrofolate → ADP + proton + hydrogenphosphate + Tetrahydrofolyl-[Glu](2) | cytosol | 6.3.2.17 | 566552.4.peg.394 | -
Formate-Tetrahydrofolate Ligase | ATP + Formate + 5,6,7,8-Tetrahydrofolate → 10-Formyltetrahydrofolate + ADP + hydrogenphosphate | cytosol | - | 566552.4.peg.1499 | -
Folylpolyglutamate Synthetase (10Fthf) | 10-Formyltetrahydrofolate + ATP + 4 L-glutamate(1-) → 10-formyltetrahydrofolate-[Glu](5) + ADP + 3 Water + proton + hydrogenphosphate | cytosol | - | 566552.4.peg.394 | -
Methenyltetrahydrofolate Cyclohydrolase | Water + 5,10-Methenyltetrahydrofolate ⇌ 10-Formyltetrahydrofolate + proton | cytosol | 1.5.1.15, 3.5.4.9 | 566552.4.peg.1499 or 566552.4.peg.897 | -
alkaline phosphatase (Dihydroneopterin) | 7,8-dihydroneopterin 3-triphosphate(4-) + 3 Water → Dihydroneopterin + 2 proton + 3 hydrogenphosphate | cytosol | 3.1.3.1 | 566552.4.peg.1260 | -
dihydroneopterin aldolase | Dihydroneopterin → 2-Amino-4-hydroxy-6-hydroxymethyl-7,8-dihydropteridine + glycolaldehyde | cytosol | - | 566552.4.peg.1145 | -
dihydropteroate synthase | 2-Amino-4-hydroxy-6-hydroxymethyl-7,8-dihydropteridine + 4-Aminobenzoate → Dihydropteroate + Water | cytosol | - | 566552.4.peg.1144 | -
2-amino-4-hydroxy-6-hydroxymethyldihydropteridine diphosphokinase | 2-Amino-4-hydroxy-6-hydroxymethyl-7,8-dihydropteridine + ATP → 2-Amino-4-hydroxy-6-hydroxymethyl-7,8-dihydropteridine diphosphate + AMP + proton | cytosol | - | 566552.4.peg.1145 | -
dihydropteroate synthase | 2-Amino-4-hydroxy-6-hydroxymethyl-7,8-dihydropteridine diphosphate + 4-Aminobenzoate → Dihydropteroate + Diphosphate | cytosol | 2.5.1.15 | 566552.4.peg.1144 | -
5-Formethyltetrahydrofolate Cyclo-Ligase | 5-formyltetrahydrofolate(2-) + ATP → ADP + 5,10-Methenyltetrahydrofolate + hydrogenphosphate | cytosol | 6.3.3.2 | 566552.4.peg.1377 | -
Methylenetetrahydrofolate Dehydrogenase (NADP) | 5,10-Methylenetetrahydrofolate + Nicotinamide adenine dinucleotide phosphate ⇌ 5,10-Methenyltetrahydrofolate + Nicotinamide adenine dinucleotide phosphate - reduced | cytosol | 1.5.1.5 | 566552.4.peg.897 | -
methylenetetrahydrofolate reductase NADPH2 | 5-Methyltetrahydrofolate + Nicotinamide adenine dinucleotide phosphate ⇌ 2 proton + 5,10-Methylenetetrahydrofolate + Nicotinamide adenine dinucleotide phosphate - reduced | cytosol | - | 566552.4.peg.732 | -
5-Methyltetrahydrofolate:NAD+ Oxidoreductase / Ec:1.5.1.20 | 5-Methyltetrahydrofolate + Nicotinamide adenine dinucleotide ⇌ 2 proton + 5,10-Methylenetetrahydrofolate + Nicotinamide adenine dinucleotide - reduced | cytosol | - | 566552.4.peg.732 | -
GTP 7, 8-8, 9-Dihydrolase | GTP + Water → Formamidopyrimidine nucleoside triphosphate | cytosol | 3.5.4.16 | 566552.4.peg.1143 | -
Formamidopyrimidine Nucleoside Triphosphate 7, 8-8, 9-Dihydrolase | Formamidopyrimidine nucleoside triphosphate + Water → 2,5-Diaminopyrimidine nucleoside triphosphate + Formate + proton | cytosol | 3.5.4.16 | 566552.4.peg.1143 | -
GTP 7, 8-8, 9-Dihydrolase | 2,5-Diaminopyrimidine nucleoside triphosphate → 2,5-Diamino-6-(5-triphosphoryl-3,4-trihydroxy-2-oxopentyl)- amino-4-oxopyrimidine | cytosol | 3.5.4.16 | 566552.4.peg.1143 | -
2-Amino-4-Hydroxy-6- (Erythro-1, 2, 3-Trihydroxypropyl) Dihydropteridine Triphosphate 7, 8-8, 9-Dihydrolase | 7,8-dihydroneopterin 3-triphosphate(4-) + Water → 2,5-Diamino-6-(5-triphosphoryl-3,4-trihydroxy-2-oxopentyl)- amino-4-oxopyrimidine | cytosol | 3.5.4.16 | 566552.4.peg.1143 | -

Subsystem: Folate metabolism